AGORA2 Acinetobacter pittii ANC 4050: Arginine and proline metabolism
Organism: Acinetobacter pittii ANC 4050
38 reactions and 62 genes.

1. 1-Pyrroline-4-hydroxy-2-carboxylate aminohydrolase (decyclizing) (1P4H2CBXLAH), EC 3.5.4.22
   1-Pyrroline-4-hydroxy-2-carboxylate + H2O + H+ ⇌ 2,5-Dioxopentanoate + Ammonium  (cytosol)
   Genes: F931_RS17060 or F931_RS08730

2. 5-deoxyadenosine nuclosidase (5DOAN)
   5-Deoxyadenosine + H2O → 5-deoxyribose + Adenine  (cytosol)

3. acetylglutamate kinase (ACGK), EC 2.7.2.8
   N-acetyl-L-glutamate(2-) + ATP → N-acetyl-L-gamma-glutamyl phosphate(3-) + ADP  (cytosol)
   Genes: 1217691.3.2192_19_1.peg

4. acetylornithine transaminase (ACOTA), EC 2.6.1.11
   N(2)-acetyl-L-ornithine + 2-Oxoglutarate ⇌ 2-acetamido-5-oxopentanoate + L-glutamate  (cytosol)
   Genes: 1217691.3.704_7.peg

5. glutamate 5-kinase (GLU5K), EC 2.7.2.11
   ATP + L-glutamate → ADP + L-Glutamate 5-phosphate  (cytosol)
   Genes: 1217691.3.162.peg

6. Glutamate-5-semialdehyde dehydrogenase, reversible (G5SDr), EC 1.2.1.41
   L-Glutamate 5-phosphate + H+ + NADPH ⇌ L-Glutamate 5-semialdehyde + NADP+ + phosphate  (cytosol)
   Genes: 1217691.3.2348.peg

7. L-Ornithine:2-oxo-acid aminotransferase (ORNOAAT)
   2-Oxocarboxylate + Ornithine ⇌ L-Glutamate 5-semialdehyde + H+ + L-2-Amino acid  (cytosol)
   Genes: WP_025470321.1

8. L-ornithine:2-oxoglutarate aminotransferase (ORNAT)
   2-Oxoglutarate + Ornithine ⇌ 3,4-Dihydro-2H-Pyrrole-2-carboxylate + L-glutamate + H2O + H+  (cytosol)
   Genes: WP_025470321.1

9. Adenosylmethionine Decarboxylase (ADMDC), EC 4.1.1.50
   S-Adenosyl-L-methionine + H+ → S-Adenosylmethioninamine + CO2  (cytosol)

10. Agmantine deiminase (AGMD), EC 3.5.3.12
   agmatinium(2+) + H2O → N-Carbamoylputrescine + Ammonium  (cytosol)
   Genes: F931_RS08205 or WP_025470296.1

11. allophanate hydrolase (ALPHNH), EC 3.5.1.54
   Allophanate + H2O + 3 H+ → 2 CO2 + 2 Ammonium  (cytosol)
   Genes: F931_RS11330 and F931_RS11330

12. L-Arginine:glycine amidinotransferase (ARGAMDTR)
   4-Aminobutanoate + L-arginine ⇌ 4-Guanidinobutanoate + Ornithine  (cytosol)
   Genes: F931_RS06845 or WP_016140665.1

13. ornithine cyclodeaminase (ORNCD), EC 4.3.1.12
   Ornithine → Ammonium + L-proline  (cytosol)
   Genes: 1217691.3.798.peg

14. L-ProlineNADP+ 5-oxidoreductase (P5CRyr), EC 1.5.1.2
   NADP+ + L-proline ⇌ 1-Pyrroline-5-carboxylate + 2 H+ + NADPH  (cytosol)
   Genes: F931_RS12035 or WP_025470378.1 or F931_RS15220 or WP_016141639.1

15. L-ProlineNAD+ 5-Oxidoreductase (PRO1x), EC 1.5.1.2, 1.5.99.8
   NAD+ + L-proline → 1-Pyrroline-5-carboxylate + 2 H+ + NADH  (cytosol)
   Genes: F931_RS12035 or F931_RS15220 or WP_025470378.1 or WP_016141639.1

16. Proline Dehydrogenase (PROD2), EC 1.5.-.-, 1.5.99.8
   FAD + L-proline → 1-Pyrroline-5-carboxylate + FADH2 + H+  (cytosol)
   Genes: F931_RS09865

17. proline racemase (PROLR), EC 5.1.1.4
   L-proline ⇌ D-proline  (cytosol)
   Genes: F931_RS08065

18. ornithine transaminase (ORNTA), EC 2.6.1.13
   2-Oxoglutarate + Ornithine → L-Glutamate 5-semialdehyde + L-glutamate  (cytosol)
   Genes: WP_025470321.1

19. Arginine deiminase (ARGDA), EC 3.5.3.6
   L-arginine + H2O → L-citrulline + Ammonium  (cytosol)

20. Arginine racemase (ARGR)
   L-arginine ⇌ D-arginine  (cytosol)
   Genes: F931_RS21020 or F931_RS16660

21. Arginine succinyltransferase (AST), EC 2.3.1.109
   L-arginine + Succinyl-CoA → CoA + H+ + N2-Succinyl-L-arginine  (cytosol)
   Genes: WP_016141818.1 or WP_016142929.1 or F931_RS19870 or F931_RS13080

22. Succinylarginine dihydrolase (SADH), EC 2.6.1.69
   2 H2O + 2 H+ + N2-Succinyl-L-arginine → CO2 + 2 Ammonium + N2-Succinyl-L-ornithine  (cytosol)
   Genes: F931_RS19880 or WP_016142931.1

23. Succinylornithine transaminase (SOTA), EC 2.6.1.81
   2-Oxoglutarate + N2-Succinyl-L-ornithine → L-glutamate + N2-Succinyl-L-glutamate 5-semialdehyde  (cytosol)
   Genes: F931_RS13085 or F931_RS19865

24. Succinylglutamic semialdehyde dehydrogenase (SGSAD), EC 1.2.1.71
   H2O + NAD+ + N2-Succinyl-L-glutamate 5-semialdehyde → 2 H+ + NADH + N2-Succinyl-L-glutamate  (cytosol)
   Genes: F931_RS19875

25. Succinylglutamate desuccinylase (SGDS), EC 3.5.1.96
   H2O + N2-Succinyl-L-glutamate → L-glutamate + Succinate  (cytosol)
   Genes: (WP_016142932.1 or F931_RS19885) or (F931_RS19885 or WP_016142932.1)

26. Carbamate kinase (CBMKr), EC 2.7.2.2
   ATP + CO2 + Ammonium ⇌ ADP + Carbamoyl phosphate + 2 H+  (cytosol)

27. N-acetylornithine carbamoyltransferase (ACOCT), EC 2.1.3.9
   N(2)-acetyl-L-ornithine + Carbamoyl phosphate → N-Acetyl-L-citrulline + phosphate  (cytosol)
   Genes: WP_016141234.1 or F931_RS09905

28. Creatinine iminohydrolase (CRTNIH)
   creatinine + H2O + H+ ⇌ N-Methylhydantoin + Ammonium  (cytosol)
   Genes: F931_RS20000 or F931_RS18590 or WP_002116908.1

29. Diamine oxidase (DAMNO)
   1,5-Diaminopentane + H2O + O2 → 5-Aminopentanal + Hydrogen peroxide + Ammonium  (cytosol)
   Genes: WP_050501297.1

30. L-Erythro-4-Hydroxyglutamate:2-Oxoglutarate Aminotransferase (EHGLAT), EC 2.6.1.1
   2-Oxoglutarate + erythro-4-hydroxy-L-glutamate(1-) → 4-hydroxy-2-oxoglutarate(2-) + L-glutamate  (cytosol)
   Genes: F931_RS18365 or F931_RS18675 or F931_RS17090 or F931_RS04780 or F931_RS10195 or WP_002118408.1 or F931_RS10455 or F931_RS11080

31. 2-dehydro-3-deoxy-phosphogluconate aldolase (DDPGA), EC 4.1.2.14
   4-hydroxy-2-oxoglutarate(2-) ⇌ glyoxylate + Pyruvate  (cytosol)
   Genes: (F931_RS15775 and F931_RS15775) or F931_RS15775

32. gamma-glutamyl-gamma aminobutyric acid dehydrogenase (GGGABADr), EC 1.2.1.-
   gamma-glutamyl-gamma-butyraldehyde + H2O + NADP+ ⇌ gamma-glutamyl-gamma aminobutyric acid + 2 H+ + NADPH  (cytosol)
   Genes: F931_RS16055 or WP_016142294.1

33. Gamma-glutamyl-gamma aminobutyric acid dehydrogenase, NAD (GGGABARr), EC 1.2.1.-
   gamma-glutamyl-gamma-butyraldehyde + H2O + NAD+ ⇌ gamma-glutamyl-gamma aminobutyric acid + 2 H+ + NADH  (cytosol)
   Genes: WP_016142294.1 or F931_RS16055

34. S-Adenosyl-L-methionine:[myelin-basic-protein]-arginine N-omega methyltransferase (MBPAOMT)
   S-Adenosyl-L-methionine + [Myeline basic protein] L-arginine ⇌ S-Adenosyl-L-homocysteine + H+ + [Myeline basic protein] N(omega)-methyl-L-arginine  (cytosol)
   Genes: WP_016141920.1

35. N-Methylputrescine Hydrolase (MPH)
   H2O + N-methylputrescinium(2+) + O2 → 4-Methylaminobutanal + Hydrogen peroxide + Ammonium  (cytosol)
   Genes: WP_050501297.1

36. methylthioadenosine nucleosidase (MTAN), EC 3.2.2.16
   5-Methylthioadenosine + H2O → 5-Methylthio-D-ribose + Adenine  (cytosol)
   Genes: (F931_RS14595 or F931_RS17920) and (F931_RS17920 or F931_RS14595)

37. Proline dehydrogenase (trans-4-Hydroxy-L-proline) (PROD3), EC 1.5.99.8
   trans-4-hydroxy-L-proline + FAD ⇌ L-1-Pyrroline-3-hydroxy-5-carboxylate + FADH2 + H+  (cytosol)
   Genes: F931_RS09865

38. urease (UREA), EC 3.5.1.5
   H2O + 2 H+ + Urea → CO2 + 2 Ammonium  (cytosol)
   Genes: (F931_RS13460 and F931_RS13450 and F931_RS13455) or ((F931_RS13445 or WP_016141885.1) and F931_RS13440 and (WP_025470359.1 or F931_RS13465) and (F931_RS13435 or WP_002117800.1))

Genes: F931_RS17060, F931_RS08730, 1217691.3.2192_19_1.peg, WP_016141234.1, F931_RS09905, 1217691.3.704_7.peg, F931_RS08205, WP_025470296.1, F931_RS11330, F931_RS06845, WP_016140665.1, F931_RS21020, F931_RS16660, WP_016141818.1, WP_016142929.1, F931_RS19870, F931_RS13080, F931_RS20000, F931_RS18590, WP_002116908.1, WP_050501297.1, F931_RS15775, F931_RS18365, F931_RS18675, F931_RS17090, F931_RS04780, F931_RS10195, WP_002118408.1, F931_RS10455, F931_RS11080, 1217691.3.2348.peg, F931_RS16055, WP_016142294.1, 1217691.3.162.peg, WP_016141920.1, F931_RS14595, F931_RS17920, WP_025470321.1, 1217691.3.798.peg, F931_RS12035, WP_025470378.1, F931_RS15220, WP_016141639.1, F931_RS09865, F931_RS08065, F931_RS19880, WP_016142931.1, WP_016142932.1, F931_RS19885, F931_RS19875, F931_RS13085, F931_RS19865, F931_RS13460, F931_RS13450, F931_RS13455, F931_RS13445, WP_016141885.1, F931_RS13440, WP_025470359.1, F931_RS13465, F931_RS13435, WP_002117800.1